# Cardiolipin Biosynthesis CL(18:1(9Z)/14:0/20:5(5Z,8Z,11Z,14Z,17Z)/22:5(7Z,10Z,13Z,16Z,19Z)) (SMP0213995)

Organism: Homo sapiens
Category: Metabolite Pathway / Metabolic

## Reactions among these elements
1. Dihydroxyacetone phosphate + NADH => Glycerol 3-phosphate + NAD; catalysed by Glycerol-3-phosphate dehydrogenase [NAD(+)], cytoplasmic (GPD1)
2. Oleoyl-CoA + Glycerol 3-phosphate => Coenzyme A + LysoPA(18:1(9Z)/0:0); catalysed by Glycerol-3-phosphate acyltransferase (GPAM), glycerol-3-phosphate acyltransferase

## Proteins
Glycerol-3-phosphate dehydrogenase [NAD(+)], cytoplasmic (GPD1, P21695); 1-Acyl-sn-glycerol-3-phosphate acyltransferase epsilon (AGPAT5, Q9NUQ2); Phosphatidate cytidylyltransferase 2 (CDS2, O95674); CDP-diacylglycerol--glycerol-3-phosphate 3-phosphatidyltransferase, mitochondrial (PGS1, Q32NB8); Phosphatidylglycerophosphatase and protein-tyrosine phosphatase 1 (PTPMT1, Q8WUK0); Cardiolipin synthase (CRLS1, Q9UJA2); Glycerol-3-phosphate acyltransferase

## Genes in the diagram
GPAM

## Metabolites
CDP-DG(18:1(9Z)/14:0); Coenzyme A; Cytidine monophosphate; Cytidine triphosphate; Dihydroxyacetone phosphate; Glycerol 3-phosphate; Hydrogen Ion; LysoPA(18:1(9Z)/0:0); NAD; NADH; Oleoyl-CoA; PA(18:1(9Z)/14:0); PG(16:0/16:0); PGP(18:1(9Z)/14:0); Phosphate; Pyrophosphate; Tetradecanoyl-CoA ; Water

## Summary
Cardiolipin (CL) is an important component of the inner mitochondrial membrane where it constitutes about 20% of the total lipid composition. It is essential for the optimal function of numerous enzymes that are involved in mitochondrial energy metabolism (Wikipedia). Cardiolipin biosynthesis occurs mainly in the mitochondria, but there also exists an alternative synthesis route for CDP-diacylglycerol that takes place in the endoplasmic reticulum. This second route may supplement this pathway. All membrane-localized enzymes are coloured dark green in the image. First, dihydroxyacetone phosphate (or glycerone phosphate) from glycolysis is used by the cytosolic enzyme glycerol-3-phosphate dehydrogenase [NAD(+)] to synthesize sn-glycerol 3-phosphate. Second, the mitochondrial outer membrane enzyme glycerol-3-phosphate acyltransferase esterifies an acyl-group to the sn-1 position of sn-glycerol 3-phosphate to form 1-acyl-sn-glycerol 3-phosphate (lysophosphatidic acid or LPA). Third, the enzyme 1-acyl-sn-glycerol-3-phosphate acyltransferase converts LPA into phosphatidic acid (PA or 1,2-diacyl-sn-glycerol 3-phosphate) by esterifying an acyl-group to the sn-2 position of the glycerol backbone. PA is then transferred to the inner mitochondrial membrane to continue cardiolipin synthesis. Fourth, magnesium-dependent phosphatidate cytidylyltransferase catalyzes the conversion of PA into CDP-diacylglycerol. Fifth, CDP-diacylglycerol--glycerol-3-phosphate 3-phosphatidyltransferase synthesizes phosphatidylglycerophosphate (PGP). Sixth, phosphatidylglycerophosphatase and protein-tyrosine phosphatase dephosphorylates PGP to form phosphatidylglycerol (PG). Last, cardiolipin synthase catalyzes the synthesis of cardiolipin by transferring a phosphatidyl group from a second CDP-diacylglycerol to PG. It requires a divalent metal cation cofactor.

## References
PMID 16678169, PMID 21173190, PMID 22409430, PMID 18238778, PMID 24549054, PMID 7772607, PMID 14702039, PMID 17974005